Cardiolipin Biosynthesis CL(i-13:0/i-24:0/a-13:0/a-25:0) (SMP0060525, PW061475)

Organism: Homo sapiens
Category: Metabolite Pathway / Disease

Summary:
Cardiolipin (CL) is an important component of the inner mitochondrial membrane where it constitutes about 20% of the total lipid composition. It is essential for the optimal function of numerous enzymes that are involved in mitochondrial energy metabolism. (Wikipedia) Cardiolipin biosynthesis occurs mainly in the mitochondria, but there also exists an alternative synthesis route for CDP-diacylglycerol that takes place in the endoplasmic reticulum. This second route may supplement this pathway. All membrane-localized enzymes are coloured dark green in the image. First, dihydroxyacetone phosphate (or glycerone phosphate) from glycolysis is used by the cytosolic enzyme glycerol-3-phosphate dehydrogenase [NAD(+)] to synthesize sn-glycerol 3-phosphate. Second, the mitochondrial outer membrane enzyme glycerol-3-phosphate acyltransferase esterifies an acyl-group to the sn-1 position of sn-glycerol 3-phosphate to form 1-acyl-sn-glycerol 3-phosphate (lysophosphatidic acid or LPA). Third, the enzyme 1-acyl-sn-glycerol-3-phosphate acyltransferase converts LPA into phosphatidic acid (PA or 1,2-diacyl-sn-glycerol 3-phosphate) by esterifying an acyl-group to the sn-2 position of the glycerol backbone. PA is then transferred to the inner mitochondrial membrane to continue cardiolipin synthesis. Fourth, magnesium-dependent phosphatidate cytidylyltransferase catalyzes the conversion of PA into CDP-diacylglycerol. Fifth, CDP-diacylglycerol--glycerol-3-phosphate 3-phosphatidyltransferase synthesizes phosphatidylglycerophosphate (PGP). Sixth, phosphatidylglycerophosphatase and protein-tyrosine phosphatase dephosphorylates PGP to form phosphatidylglycerol (PG). Last, cardiolipin synthase catalyzes the synthesis of cardiolipin by transferring a phosphatidyl group from a second CDP-diacylglycerol to PG. It requires a divalent metal cation cofactor. Newly synthesized cardiolipins undergo remodeling, a process carried out by the enzyme tafazzin. A mutated tafazzin gene disrupts this post-synthetic remodeling and causes Barth syndrome (BTHS), an X-linked human disease (PMID: 16973164). BTHS patients seem to lack acyl specificity and consequently, many potential cardiolipin species can exist (PMID: 16226238).

Proteins:
Phosphatidate cytidylyltransferase 2 (CDS2, O95674); Cardiolipin synthase (CRLS1, Q9UJA2); CDP-diacylglycerol--glycerol-3-phosphate 3-phosphatidyltransferase, mitochondrial (PGS1, Q32NB8); Glycerol-3-phosphate acyltransferase 1, mitochondrial (GPAM, Q9HCL2); Glycerol-3-phosphate dehydrogenase [NAD(+)], cytoplasmic (GPD1, P21695); Phosphatidylglycerophosphatase and protein-tyrosine phosphatase 1 (PTPMT1, Q8WUK0); 1-acyl-sn-glycerol-3-phosphate acyltransferase epsilon (AGPAT5, Q9NUQ2)

Metabolites:
CDP-DG(a-13:0/a-25:0); CDP-DG(i-13:0/i-24:0); CL(i-13:0/i-24:0/a-13:0/a-25:0); Coenzyme A; Cytidine monophosphate; Cytidine triphosphate; Dihydroxyacetone phosphate; Glycerol 3-phosphate; Hydrogen Ion; Isotetracosanoyl-CoA; Isotridecanoyl-CoA; LPA(i-13:0/0:0); NAD; NADH; PA(i-13:0/i-24:0); PG(i-13:0/i-24:0); PGP(i-13:0/i-24:0); Phosphate; Pyrophosphate; Water

Reactions:
1. NADH + Dihydroxyacetone phosphate + Hydrogen Ion => NAD + Glycerol 3-phosphate; catalysed by Glycerol-3-phosphate dehydrogenase [NAD(+)], cytoplasmic (GPD1)
2. Isotridecanoyl-CoA + Glycerol 3-phosphate => Coenzyme A + LPA(i-13:0/0:0); catalysed by Glycerol-3-phosphate acyltransferase 1, mitochondrial (GPAM)
3. Isotetracosanoyl-CoA + LPA(i-13:0/0:0) => Coenzyme A + PA(i-13:0/i-24:0); catalysed by 1-acyl-sn-glycerol-3-phosphate acyltransferase epsilon (AGPAT5)
4. Cytidine triphosphate + PA(i-13:0/i-24:0) => CDP-DG(i-13:0/i-24:0) + Pyrophosphate; catalysed by Phosphatidate cytidylyltransferase 2 (CDS2); EC 2.7.7.41
5. CDP-DG(i-13:0/i-24:0) + Glycerol 3-phosphate => Cytidine monophosphate + PGP(i-13:0/i-24:0); catalysed by CDP-diacylglycerol--glycerol-3-phosphate 3-phosphatidyltransferase, mitochondrial (PGS1); EC 2.7.8.5
6. Water + PGP(i-13:0/i-24:0) => PG(i-13:0/i-24:0) + Phosphate; catalysed by Phosphatidylglycerophosphatase and protein-tyrosine phosphatase 1 (PTPMT1)
7. CDP-DG(a-13:0/a-25:0) + PG(i-13:0/i-24:0) => Cytidine monophosphate + CL(i-13:0/i-24:0/a-13:0/a-25:0); catalysed by Cardiolipin synthase (CRLS1)

Linked pathways:
Glycolysis via Dihydroxyacetone phosphate

References:
PMID 16678169, PMID 21173190, PMID 22409430, PMID 18238778, PMID 16460752, PMID 24549054, PMID 7772607, PMID 14702039, PMID 17974005